One subsystem of Path2Models BMID000000142838, a genome-scale metabolic model of Neisseria meningitidis serogroup A (strain WUE 2594): 1 reaction and 1 gene.
The model assigns no subsystems; reactions are grouped by the KEGG pathway of their KEGG reaction, so a group may be only a fragment of its pathway. Arrows are two-way because the pipeline did not curate directions.

reaction | equation | compartment | EC | gene rule | PMID
R03966 | (3E)-2-oxohex-3-enedioate ⇌ (3E)-2-oxohex-3-enedioate | intracellular | 5.3.2.-, 5.3.2.6 | NMAA_1180 | -

Subsystem: Benzoate degradation